Arnold2014_WT_cold_Loopless_Cyclic_Nmin (HAHerrmann/FluxSamplingCol0Fum2): gluconeogenesis
Organism: Arabidopsis thaliana
3 reactions and 11 genes.

- NAD+ + Malate <=> Oxaloacetate + NADH in the cytosol. Mal dehydrogenase (EC 1.1.1.37), encoded by c-NAD-MDH2 or c-NAD-MDH3 or PMDH1 or PMDH2.
- ATP + Oxaloacetate => ADP + Phosphoenolpyruvate + CO2, carbon dioxide in the cytosol. PEP carboxylase (EC 4.1.1.49), encoded by PCK2 or PCK1. Closed in the default model.
- Orthophosphate + Oxaloacetate <=> Phosphoenolpyruvate + Bicarbonate in the cytosol. PEP carboxylase (EC 4.1.1.31), encoded by 4*(PPC1 or PPC2 or PPC3 or PPC4).

Genes: c-NAD-MDH2, c-NAD-MDH3, PMDH1, PMDH2, PCK2, PCK1, 4*, PPC1, PPC2, PPC3, PPC4